Reactions with no subsystem in Lactobacillus crispatus 125 2 CHN
Subsystem of AGORA2 Lactobacillus crispatus 125 2 CHN, a genome-scale metabolic model of Lactobacillus crispatus 125 2 CHN, version 2.01. It holds 1 reaction.

1. biomass525
   0.0078094 acyl carrier protein + 0.092476 Peptidoglycan polymer (n subunits) + 0.50006 L-alanine + 0.0078094 S-Adenosyl-L-methionine + 0.28827 L-arginine + 0.23468 L-asparagine + 0.23468 L-aspartate + 40.1701 ATP + 0.0078094 calcium(2+) + 0.0078094 Chloride + 0.0078094 CoA + 0.0078094 Co2+ + 0.12988 CTP + 0.0078094 Cu2+ + 0.08898 L-cysteine + 0.011747 dATP + 0.011747 dCTP + 0.011747 dGTP + DNA replication + 0.011747 dTTP + 0.0078094 FAD + 0.0078094 Fe2+ + 0.0078094 Fe3+ + 0.25601 L-glutamine + 0.25601 L-glutamate + 0.5958 Glycine + 0.001806 glycerol teichoic acid (n=45), linked, unsubstituted + 0.001806 glycerol teichoic acid (n=45), linked, D-ala substituted + 0.001806 glycerol teichoic acid (n=45), linked, glucose substituted + 0.2091 GTP + 34.7965 H2O + 0.092623 L-histidine + 0.28255 L-isoleucine + 0.0078094 potassium + 0.43866 L-leucine + 0.33355 L-lysine + 0.14934 L-methionine + 0.0078094 magnesium + 0.0078094 Mn2+ + 0.0078094 NAD+ + 0.0078094 NADP+ + 0.18056 L-phenylalanine + 0.21543 L-proline + Protein biosynthesis + 0.0078094 Pyridoxal 5-phosphate + 0.0078094 Riboflavin + RNA transcription + 0.2097 L-serine + 0.0078094 sulfate + 0.001885 minor teichoic acid (acetylgalactosamine glucose phosphate, n=30) + 0.24665 L-threonine + 0.055157 L-tryptophan + 0.13425 L-tyrosine + 0.092476 Undecaprenyl diphosphate + 0.14027 UTP + 0.4116 L-valine + 0.0078094 Zinc => 0.092476 Peptidoglycan polymer (n-1 subunits) + 40 ADP + 0.0078094 apoprotein + Produced biomass + 40 H+ + 39.9922 phosphate + 0.6024 Diphosphate  (cytoplasm)